Organism: Saccharomyces cerevisiae
Category: Metabolite Pathway / Metabolic

Description
The biosynthesis of cardiolipin (CL) begins in the endoplasmic reticulum. Glycerone phosphate interacts with an NADPH resulting in the release of NADP and glycerol 3-phosphate. Glycerol 3-phosphate reacts with glycerol-3-phosphate O-acyltransferase resulting in the release of 1-acyl-sn-glycerol 3-phosphate (lysophosphatidic acid or LysoPA). The resulting compound reacts with an acyl-CoA via lysophosphatidate acyltransferase, resulting in the release of a phosphatidic acid (PA or 1,2-diacyl-sn-glycerol 3-phosphate). Phosphatidic acid is transported to the mitochondrial outer membrane. Once in, it gets transported into the mitochondrial inner membrane. The phosphatidic acid reacts with cytidine triphosphate through a phosphatidate cytidyltransferase resulting in the release of a CDP-diacylglycerol (CDP-DG). The resulting compound reacts with a glycerol 3-phosphate through a CDP-diacylglycerol-glycerol-3-phosphate 3-phosphatidyltransferase resulting in the release of cytidine monophosphate and phosphatidylglycerophosphate (PGP). PGP reacts with phosphatidylglycerophosphatase GEP4 resulting in the release of phosphatidylglycerol (PG). PG reacts with a CDP-DG through a cardiolipin synthase resulting in the release of CL and cytidine monophosphate. Cardiolipin remodelling begins with the removal of an acyl chain to form 1-monolysocardiolipin (1-MLCL) via the lipase Cld1p. This is followed by the enzyme Taz1p transferring an acyl chain from a phospholipid (e.g. phosphatidylcholine) to reform cardiolipin.

Reactions and transport
1. Hydrogen Ion + Glycerone phosphate + NADPH => NADP + Glycerol 3-phosphate
2. (2E)-Hexadecenoyl-CoA + Glycerol 3-phosphate => Coenzyme A + 1-palmitoylglycerol 3-phosphate; enzyme: Glycerol-3-phosphate O-acyltransferase (GPT2, SCT1)
3. Palmityl-CoA + 1-palmitoylglycerol 3-phosphate => Coenzyme A + PA(14:0/16:1(9Z)); enzyme: oleoyl-CoA: lysophosphatidate acyltransferase (LOA1, ALE1, TGL4, SLC1, TGL5)
4. Transport: PA(14:0/16:1(9Z)) [Mitochondrial Outer Membrane] => PA(14:0/16:1(9Z)) [Inner Membrane]; transporter: Ups1/Mdm35p heterodimer (UPS1, MDM35)
5. Transport: PA(14:0/16:1(9Z)) [Endoplasmic Reticulum] => PA(14:0/16:1(9Z)) [Mitochondrial Outer Membrane]; transporter: ERMES COMPLEX (MMM1, MDM12, MDM10, MDM34)
6. Cytidine triphosphate + Hydrogen Ion + PA(14:0/16:1(9Z)) => CDP-DG(14:0/16:1(9Z)) + Pyrophosphate; enzyme: Phosphatidate cytidylyltransferase (CDS1, TAM41); EC 2.7.7.41
7. CDP-DG(14:0/16:1(9Z)) + Glycerol 3-phosphate => Cytidine monophosphate + PGP(14:0/16:1(9Z)) + Hydrogen Ion; enzyme: CDP-diacylglycerol--glycerol-3-phosphate 3-phosphatidyltransferase (PGS1); EC 2.7.8.5
8. Water + PGP(14:0/16:1(9Z)) => PG(14:0/16:1(9Z)) + Phosphate; enzyme: Phosphatidylglycerophosphatase GEP4, mitochondrial (GEP4); EC 3.1.3.27
9. PG(14:0/16:1(9Z)) + CDP-DG(16:1(11Z)/24:1(9Z)) => Cytidine monophosphate + Hydrogen Ion + CL(14:0/16:1(9Z)/16:1(11Z)/24:1(9Z)); enzyme: Cardiolipin synthase (CMP-forming) (CRD1); EC 2.7.8.41
10. CL(14:0/16:1(9Z)/16:1(11Z)/24:1(9Z)) => CL(14:0/16:1(9Z)/16:1(11Z)/24:1(9Z)) (the change is not specified)
11. CL(14:0/16:1(9Z)/16:1(11Z)/24:1(9Z)) => 1-MLCL(0:0/16:0/16:0/16:0); enzyme: lipase Cldp1 (CENPK1137D_3078)
12. 1-MLCL(0:0/16:0/16:0/16:0) => 2-MLCL(16:0/16:0/16:0/0:0)
13. 2-MLCL(16:0/16:0/16:0/0:0) => 2-MLCL(16:0/16:0/16:0/0:0) (the change is not specified)
14. 2-MLCL(16:0/16:0/16:0/0:0) => CL(14:0/16:1(9Z)/16:1(11Z)/24:1(9Z)); enzyme: transacylase Taz1p (CENPK1137D_1833)

Proteins
Glycerol-3-phosphate O-acyltransferase 2 (GPT2, P36148); Glycerol-3-phosphate O-acyltransferase 1 (SCT1, P32784); acyl-CoA:lyso-phospholipid acyltransferase (ALE1, Q08548); Probable 1-acyl-sn-glycerol-3-phosphate acyltransferase (SLC1, P33333); Lipase 4 (TGL4, P36165); Lysophosphatidic acid:oleoyl-CoA acyltransferase 1 (LOA1, Q06508); Lipase 5 (TGL5, Q12043); CDP-diacylglycerol--glycerol-3-phosphate 3-phosphatidyltransferase (PGS1, P25578); Phosphatidate cytidylyltransferase, mitochondrial (TAM41, P53230); Phosphatidylglycerophosphatase GEP4, mitochondrial (GEP4, P38812); Protein UPS1, mitochondrial (UPS1, Q05776); Mitochondrial distribution and morphology protein 34 (MDM34, P53083); Phosphatidate cytidylyltransferase (CDS1, P38221); Mitochondrial distribution and morphology protein 35 (MDM35, O60200); Maintenance of mitochondrial morphology protein 1 (MMM1, P41800); Mitochondrial distribution and morphology protein 10 (MDM10, P18409); Mitochondrial distribution and morphology protein 12 (MDM12, Q92328); Cardiolipin synthase (CMP-forming) (CRD1, Q07560); lipase Cldp1 (CENPK1137D_3078, N1P9W4); transacylase Taz1p (CENPK1137D_1833, N1NWI7)

Metabolites
(2E)-Hexadecenoyl-CoA; 1-MLCL(0:0/16:0/16:0/16:0); 1-palmitoylglycerol 3-phosphate; 2-MLCL(16:0/16:0/16:0/0:0); CDP-DG(14:0/16:1(9Z)); CDP-DG(16:1(11Z)/24:1(9Z)); CL(14:0/16:1(9Z)/16:1(11Z)/24:1(9Z)); Coenzyme A; Cytidine monophosphate; Cytidine triphosphate; Glycerol 3-phosphate; Glycerone phosphate; Hydrogen Ion; NADP; NADPH; PA(14:0/16:1(9Z)); PG(14:0/16:1(9Z)); PGP(14:0/16:1(9Z)); Palmityl-CoA; Phosphate; Pyrophosphate; Water

References
PMID 8196651, PMID 7961476, PMID 15210723, PMID 7476212, PMID 8789261, PMID 9169874, PMID 11544256, PMID 8196765, PMID 24374639, PMID 7608137, PMID 1332308, PMID 8972579, PMID 8203164

Pathway: Cardiolipin Biosynthesis CL(14:0/16:1(9Z)/16:1(11Z)/24:1(9Z)) (SMP0008301, PW009159)